One subsystem of gapfilled_cpd15500_c0 (C-CoMP-STC/GEM-mit1002), a genome-scale metabolic model of an organism or community that the file does not name: 6 reactions and 5 genes.
The model file names no subsystems; reactions are grouped by the subsystem or pathway that their identifiers have in BiGG, VMH, KEGG or MetaCyc, so a group may be only a fragment of its pathway.

reaction | equation | compartment | EC | gene rule | PMID
carbonate hydro-lyase (carbon-dioxide-forming) | H+ + H2CO3 <=> H2O + CO2 | cytosol | 4.2.1.1 | 1093 | -
Cyanate C-N-lyase | H+ + H2CO3 + Cyanate <=> CO2 + Carbamate | cytosol | 4.2.1.104 | 1465 | -
carbamate hydro-lyase | 2 H+ + Carbamate => CO2 + NH3 | cytosol | 3.5.1.110, 4.2.1.104 | - | -
Ammonia:ferredoxin oxidoreductase | 2 H2O + NH3 + 6 Oxidizedferredoxin <=> 7 H+ + Nitrite + 6 Reducedferredoxin | cytosol | 1.7.7.1 | - | -
ammonium-hydroxide:NADP+ oxidoreductase | 3 NADH + 5 H+ + Nitrite => 2 H2O + 3 NAD + NH3 | cytosol | 1.6.6.-, 1.7.1.15, 1.7.1.4 | 681 and 679 and 680 | -
Nitrite reductase (NAD(P)H) | 3 NADPH + 5 H+ + Nitrite => 2 H2O + 3 NADP + NH3 | cytosol | 1.7.1.4 | 679 or 680 | -

Subsystem: Nitrogen metabolism